AGORA2 Acinetobacter junii CIP 107470: Glycine, serine, alanine, and threonine metabolism
Organism: Acinetobacter junii CIP 107470
20 reactions and 28 genes.

1. Aminoacetone:Oxygen Oxidoreductase (Deaminating) (Flavin-Containing) (AACTOOR), EC 1.4.3.21, 1.4.3.4, 1.4.3.6
   ammonioacetone + H2O + O2 → Hydrogen peroxide + methylglyoxal + Ammonium  (cytosol)
   Genes: WP_035336222.1
   Rhea 28189; KEGG R02529; MetaNetX MNXR95149

2. O3-acetyl-L-serine:pyrazole 1-(2-amino-2-carboxyethyl)transferase (ALSPT)
   O-Acetyl-L-serine + Pyrazole ⇌ Acetate + beta-Pyrazol-1-ylalanine + H+  (cytosol)
   Genes: WP_004911286.1

3. aspartate kinase, irreversible (ASPKi)
   L-aspartate + ATP → 4-Phospho-L-aspartate + ADP  (cytosol)
   Genes: 1217666.3.1915.peg

4. aspartate-semialdehyde dehydrogenase (ASAD), EC 1.2.1.11
   L-Aspartate 4-semialdehyde + NADP+ + phosphate ⇌ 4-Phospho-L-aspartate + H+ + NADPH  (cytosol)
   Genes: 1217666.3.3303_2.peg
   MetaNetX MNXR832

5. choline dehydrogenase (CHOLD), EC 1.1.1.-, 1.1.1.1
   Choline + NAD+ → betaine aldehyde + H+ + NADH  (cytosol)
   Genes: mdh or F953_RS07320 or F953_RS06695 or F953_RS02700 or F953_RS15325 or H2677_RS11875
   Rhea 33054; KEGG R08557; MetaNetX MNXR96697

6. glycine cleavage complex (GCCb), EC 2.1.2.10
   S-Aminomethyldihydrolipoylprotein + 5,6,7,8-Tetrahydrofolate → Dihydrolipolprotein + 5,10-Methylenetetrahydrofolate + Ammonium  (cytosol)
   Genes: (F953_RS15235 and unknown gene) or (WP_004913618.1 or F953_RS12165)
   MetaNetX MNXR82977

7. glycine-cleavage complex (GCCc), EC 1.8.1.4
   Dihydrolipolprotein + NAD+ → H+ + Lipoylprotein + NADH  (cytosol)
   Genes: (unknown gene and F953_RS15235) or unknown genes and F953_RS15235)
   MetaNetX MNXR2572

8. Glycine Hydroxymethyltransferase, Reversible (GHMT2r), EC 2.1.2.1
   L-serine + 5,6,7,8-Tetrahydrofolate ⇌ Glycine + H2O + 5,10-Methylenetetrahydrofolate  (cytosol)
   Genes: 1217666.3.3014.peg
   Rhea 15484; KEGG R00945; MetaNetX MNXR100142

9. glycerate dehydrogenase (GLYD), EC 1.1.1.29
   H+ + 3-hydroxypyruvate + NADH ⇌ D-glycerate + NAD+  (cytosol)
   Genes: F953_RS11350 or F953_RS11350 or F953_RS11350
   MetaNetX MNXR2769

10. Glycerate dehydrogenase (NADP) (GLYDy), EC 1.1.1.79, 1.1.1.81
   H+ + 3-hydroxypyruvate + NADPH ⇌ D-glycerate + NADP+  (cytosol)
   Genes: F953_RS11350 or F953_RS11350
   MetaNetX MNXR3016

11. homoserine dehydrogenase (NADH) (HSDx), EC 1.1.1.3
   L-homoserine + NAD+ ⇌ L-Aspartate 4-semialdehyde + H+ + NADH  (cytosol)
   Genes: 1217666.3.3497.peg
   MetaNetX MNXR3044

12. homoserine dehydrogenase (NADPH) (HSDy), EC 1.1.1.3
   L-homoserine + NADP+ ⇌ L-Aspartate 4-semialdehyde + H+ + NADPH  (cytosol)
   Genes: 1217666.3.3497.peg
   MetaNetX MNXR3045

13. homoserine kinase (HSK), EC 2.7.1.39
   ATP + L-homoserine → ADP + H+ + O-phosphonato-L-homoserine(2-)  (cytosol)
   Genes: 1217666.3.1180_6.peg or 1217666.3.696_6.peg
   Rhea 13988; KEGG R01771; MetaNetX MNXR100737

14. Threonine Synthase (THRS), EC 4.2.3.1
   H2O + O-phosphonato-L-homoserine(2-) → phosphate + L-threonine  (cytosol)
   Genes: 1217666.3.3498.peg
   KEGG R01466; MetaNetX MNXR104846

15. L-Threonine Deaminase (THRD_L), EC 4.3.1.19
   L-threonine → 2-Oxobutanoate + Ammonium  (cytosol)
   Genes: 1217666.3.1579_1.peg
   KEGG R00996; MetaNetX MNXR104714

16. O-carbamoyl-L-serine ammonia-lyase (decarboxylating; pyruvate-forming) (OCSERAL)
   H2O + H+ + O-Carbamoyl-L-serine ⇌ CO2 + 2 Ammonium + Pyruvate  (cytosol)
   Genes: WP_004912076.1

17. 3-Phospho-D-glycerateNAD+ 2-oxidoreductase (PGCDr), EC 1.1.1.95
   3-Phospho-D-glycerate + NAD+ ⇌ 3-phosphonatooxypyruvate(3-) + H+ + NADH  (cytosol)
   Genes: 1217666.3.1063.peg
   MetaNetX MNXR4184

18. Phosphoserine Transaminase (PSERT), EC 2.6.1.52
   3-phosphonatooxypyruvate(3-) + L-glutamate → 2-Oxoglutarate + O-Phospho-L-serine  (cytosol)
   Genes: 1217666.3.2495_2.peg
   Rhea 14332; KEGG R04173; MetaNetX MNXR103225

19. Phosphoserine Phosphatase (L-Serine) (PSP_L), EC 3.1.3.3
   H2O + O-Phospho-L-serine → phosphate + L-serine  (cytosol)
   Genes: 1217666.3.1324_4.peg or 1217666.3.2402_4.peg or 1217666.3.3322_4.peg
   Rhea 21211; KEGG R00582; MetaNetX MNXR103260

20. d_Serine deaminase (SERD_D), EC 4.3.1.18
   D-serine → Ammonium + Pyruvate  (cytosol)
   Genes: F953_RS15480 or WP_035335940.1
   MetaNetX MNXR84189

Genes: WP_035336222.1, WP_004911286.1, 1217666.3.3303_2.peg, 1217666.3.1915.peg, mdh, F953_RS07320, F953_RS06695, F953_RS02700, F953_RS15325, H2677_RS11875, F953_RS15235, WP_004913618.1, F953_RS12165, 1217666.3.3014.peg, F953_RS11350, 1217666.3.3497.peg, 1217666.3.1180_6.peg, 1217666.3.696_6.peg, WP_004912076.1, 1217666.3.1063.peg, 1217666.3.2495_2.peg, 1217666.3.1324_4.peg, 1217666.3.2402_4.peg, 1217666.3.3322_4.peg, F953_RS15480, WP_035335940.1, 1217666.3.1579_1.peg, 1217666.3.3498.peg